One subsystem of Path2Models BMID000000141698, a genome-scale metabolic model of Haemophilus influenzae F3031: 2 reactions and 4 genes.
The model assigns no subsystems; reactions are grouped by the KEGG pathway of their KEGG reaction, so a group may be only a fragment of its pathway. Arrows are two-way because the pipeline did not curate directions.

1. L-tyrosine:2-oxoglutarate aminotransferase, EC 2.6.1.1, 2.6.1.5, 2.6.1.57, 2.6.1.9
   2-oxoglutarate + L-tyrosine zwitterion <-> 3-(4-hydroxyphenyl)pyruvate + L-glutamate  (intracellular)
   Genes: HIBPF10190 or HIBPF11050 or HIBPF18590 or MetaCyc_GJN7_929_MONOMER
   KEGG R00734

2. L-Tyrosine:oxygen oxidoreductase (deaminating), EC 1.4.3.2
   H(+) + H2O + dioxygen + L-tyrosine zwitterion <-> H(+) + NH4(+) + 3-(4-hydroxyphenyl)pyruvate + hydrogen peroxide  (intracellular)
   Genes: HIBPF10190 or HIBPF11050 or HIBPF18590
   KEGG R00729

Subsystem: Isoquinoline alkaloid biosynthesis